Glycerophospholipid metabolism - Clostridium pasteurianum BC1
KEGG pathway cpas00564
Organism: Clostridium pasteurianum BC1 (Prokaryotes > Bacteria > Clostridia > Clostridium)
Genes are placed on KEGG's reference pathway by orthology. The organism may not use every step.
Class: Metabolism > Lipid metabolism

[Phosphatidylethanolamine (PE) biosynthesis, PA => PS => PE (module M00093, complete in this genome)]
1) Phosphatidate => CDP-diacylglycerol. CTP + Phosphatidate <=> Diphosphate + CDP-diacylglycerol (R01799, EC 2.7.7.41). Catalysed by phosphatidate cytidylyltransferase: Clopa_2582.
2) CDP-diacylglycerol => Phosphatidylserine. CDP-diacylglycerol + L-Serine <=> CMP + Phosphatidylserine (R01800, EC 2.7.8.8). Catalysed by CDP-diacylglycerol---serine O-phosphatidyltransferase: Clopa_1257.
3) Phosphatidylserine => Phosphatidylethanolamine. Phosphatidylserine <=> Phosphatidylethanolamine + CO2 (R02055, EC 4.1.1.65). Catalysed by phosphatidylserine decarboxylase: Clopa_0059.

[Further reactions]
1,2-Diacyl-sn-glycerol => Phosphatidate. ATP + 1,2-Diacyl-sn-glycerol <=> ADP + Phosphatidate (R02240, EC 2.7.1.107). Catalysed by diacylglycerol kinase (ATP): Clopa_2206.
Phosphatidylcholine => Choline phosphate + 1,2-Diacyl-sn-glycerol. Phosphatidylcholine + H2O <=> 1,2-Diacyl-sn-glycerol + Choline phosphate (R01312, EC 3.1.4.3). Catalysed by phospholipase C: Clopa_3296.
sn-Glycero-3-phosphocholine => sn-Glycerol 3-phosphate + Choline. sn-Glycero-3-phosphocholine + H2O <=> Choline + sn-Glycerol 3-phosphate (R01030, EC 3.1.4.46). Catalysed by glycerophosphoryl diester phosphodiesterase: Clopa_0691, Clopa_3835.
sn-Glycerol 3-phosphate <=> Glycerone phosphate. sn-Glycerol 3-phosphate + NAD+ <=> Glycerone phosphate + NADH + H+ (R00842, EC 1.1.1.94). Catalysed by glycerol-3-phosphate dehydrogenase (NAD(P)+): Clopa_2440.
1-Acyl-sn-glycerol 3-phosphate => Phosphatidate. Phosphatidate + CoA <=> 1-Acyl-sn-glycerol 3-phosphate + Acyl-CoA (R02241, EC 2.3.1.51). Catalysed by 1-acyl-sn-glycerol-3-phosphate acyltransferase: Clopa_1276, Clopa_3430.
Glycerone phosphate => sn-Glycerol 1-phosphate. sn-Glycerol 1-phosphate + NAD+ <=> Glycerone phosphate + NADH + H+ (R05679, EC 1.1.1.261). Catalysed by glycerol-1-phosphate dehydrogenase [NAD(P)+]: Clopa_4395.
Glycerone phosphate => sn-Glycerol 1-phosphate. sn-Glycerol 1-phosphate + NADP+ <=> Glycerone phosphate + NADPH + H+ (R05680, EC 1.1.1.261). Catalysed by glycerol-1-phosphate dehydrogenase [NAD(P)+]: Clopa_4395.
sn-Glycerol 3-phosphate <=> Glycerone phosphate. sn-Glycerol 3-phosphate + NADP+ <=> Glycerone phosphate + NADPH + H+ (R00844, EC 1.1.1.94). Catalysed by glycerol-3-phosphate dehydrogenase (NAD(P)+): Clopa_2440.
sn-Glycerol 3-phosphate <=> Glycerone phosphate. sn-Glycerol 3-phosphate + FAD <=> Glycerone phosphate + FADH2 (R00848, EC 1.1.5.3). Catalysed by glycerol-3-phosphate dehydrogenase: Clopa_0923, Clopa_2144.
Phosphatidylethanolamine => Ethanolamine phosphate + 1,2-Diacyl-sn-glycerol. Phosphatidylethanolamine + H2O <=> 1,2-Diacyl-sn-glycerol + Ethanolamine phosphate (R02052, EC 3.1.4.3). Catalysed by phospholipase C: Clopa_3296.
sn-Glycero-3-phosphoethanolamine => Ethanolamine + sn-Glycerol 3-phosphate. sn-Glycero-3-phosphoethanolamine + H2O <=> Ethanolamine + sn-Glycerol 3-phosphate (R01470, EC 3.1.4.46). Catalysed by glycerophosphoryl diester phosphodiesterase: Clopa_0691, Clopa_3835.
CDP-diacylglycerol => Phosphatidylglycerophosphate. CDP-diacylglycerol + sn-Glycerol 3-phosphate <=> CMP + Phosphatidylglycerophosphate (R01801, EC 2.7.8.5). Catalysed by CDP-diacylglycerol---glycerol-3-phosphate 3-phosphatidyltransferase: Clopa_0486, Clopa_0970, Clopa_2603.
Phosphatidylglycerol => 1,2-Diacyl-sn-glycerol + 1,2-Diacyl-sn-glycerol. Phosphatidylglycerol + H2O <=> 1,2-Diacyl-sn-glycerol + sn-Glycerol 3-phosphate (R02027, EC 3.1.4.3). Catalysed by phospholipase C: Clopa_3296.
Phosphatidylglycerol => Cardiolipin. 2 Phosphatidylglycerol <=> Cardiolipin + Glycerol (R07390, EC 2.7.8.-). Catalysed by cardiolipin synthase A/B: Clopa_1321.

[Modules complete in this genome]
Phosphatidylethanolamine (PE) biosynthesis, PA => PS => PE (M00093)
